Sinorhizobium_meliloti_BL225C_SEED_model (diCenzo-GC/S_meliloti_pSymA_swapping): Inositol phosphate metabolism
Organism: Sinorhizobium meliloti BL225C
5 reactions and 8 genes.
The model file names no subsystems; reactions are grouped by the subsystem or pathway that their identifiers have in BiGG, VMH, KEGG or MetaCyc, so a group may be only a fragment of its pathway.

1. myo-Inositol 4-phosphate phosphahydrolase, EC 3.1.3.25
   H2O + Inositol 4-phosphate → L-Inositol + H+ + Phosphate  (cytosol_0)
   Genes: Annotated_BL225C.CDS.6572 or Annotated_BL225C.CDS.13023 or Annotated_BL225C.CDS.9742

2. 2,4,6/3,5-Pentahydroxycyclohexanone hydro-lyase, EC 4.2.1.44
   2-Inosose → H2O + DKDI  (cytosol_0)
   Genes: Annotated_BL225C.CDS.10593 or Annotated_BL225C.CDS.11387 or Annotated_BL225C.CDS.11449

3. rxn12147, EC 3.7.1.-, 3.7.1.22
   H2O + DKDI → 5-Deoxy glucuronic acid + H+  (cytosol_0)
   Genes: Annotated_BL225C.CDS.10594

4. rxn12146, EC 5.3.1.-
   5-Deoxy glucuronic acid ⇌ DKH  (cytosol_0)
   Genes: Annotated_BL225C.CDS.10592

5. myo-Inositol 1-phosphate phosphahydrolase, EC 3.1.3.25
   Inositol 1-phosphate + H2O → L-Inositol + H+ + Phosphate  (cytosol_0)
   Genes: Annotated_BL225C.CDS.6572 or Annotated_BL225C.CDS.13023 or Annotated_BL225C.CDS.9742

Genes: Annotated_BL225C.CDS.10594, Annotated_BL225C.CDS.6572, Annotated_BL225C.CDS.13023, Annotated_BL225C.CDS.9742, Annotated_BL225C.CDS.10593, Annotated_BL225C.CDS.11387, Annotated_BL225C.CDS.11449, Annotated_BL225C.CDS.10592